Path2Models BMID000000141068: Sulfur metabolism
Organism: Bacillus cereus (strain ZK / E33L)
15 reactions and 22 genes.
The model assigns no subsystems; reactions are grouped by the KEGG pathway of their KEGG reaction, so a group may be only a fragment of its pathway. Arrows are two-way because the pipeline did not curate directions.

- acetate + L-cysteine zwitterion <=> O-acetyl-L-serine zwitterion + hydrogen sulfide in the intracellular. O3-acetyl-L-serine:hydrogen-sulfide 2-amino-2-carboxyethyltransferase (EC 2.5.1.47, 2.5.1.49, 2.5.1.65, 4.2.99.8), encoded by BCZK0063 or BCZK1653 or BCZK4117 or MetaCyc_GHG7_74_MONOMER or MetaCyc_GHG7_1729_MONOMER or MetaCyc_GHG7_4178_MONOMER.
- CoA + O-acetyl-L-serine zwitterion <=> acetyl-CoA(4-) + L-serine in the intracellular. acetyl-CoA:L-serine O-acetyltransferase (EC 2.3.1.30), encoded by BCZK0084 or BCZK4978 or MetaCyc_GHG7_97_MONOMER or MetaCyc_GHG7_5057_MONOMER.
- O-succinyl-L-homoserinate(1-) + hydrogen sulfide <=> homocysteine zwitterion + succinate(2-) in the intracellular. O4-succinyl-L-homoserine:hydrogen sulfide S-(3-amino-3-carboxypropyl)transferase (EC 2.5.1.-, 2.5.1.48, 4.2.99.9), encoded by BCZK4007.
- 3 H2O + 3 NADP(+) + hydrogen sulfide <=> 3 H(+) + 3 NADPH + HSO(3)(-) in the intracellular. hydrogen-sulfide:NADP+ oxidoreductase (EC 1.8.1.2, 1.8.2.2), encoded by BCZK4507 or MetaCyc_GHG7_4566_MONOMER.
- H(+) + thioredoxin disulfide + adenosine 3',5'-bisphosphate + HSO(3)(-) <=> thioredoxin + 3'-phosphoadenosine-5'-phosphosulfate in the intracellular. adenosine 3',5'-bisphosphate,sulfite:oxidized-thioredoxin oxidoreductase (3'-phosphoadenosine-5'-phosphosulfate -forming) (EC 1.8.4.8), encoded by BCZK1304 or MetaCyc_GHG7_1385_MONOMER.
- H(+) + 3'-phosphoadenosine-5'-phosphosulfate + ADP <=> adenosine 5'-phosphosulfate + ATP in the intracellular. ATP:adenylylsulfate 3'-phosphotransferase (EC 2.7.1.25), encoded by BCZK1306 or MetaCyc_GHG7_1387_MONOMER.
- H(+) + ATP + sulfate <=> diphosphate(3-) + adenosine 5'-phosphosulfate in the intracellular. ATP:sulfate adenylyltransferase (EC 2.7.7.4), encoded by BCZK1305 or MetaCyc_GHG7_1386_MONOMER.
- H2O + 3'-phosphoadenosine-5'-phosphosulfate <=> adenosine 5'-phosphosulfate + phosphate in the intracellular. 3'-Phospho-5'-adenylyl sulfate 3'-phosphohydrolase (EC 3.1.3.7), encoded by BCZK1306.
- H(+) + sulfate + ADP <=> adenosine 5'-phosphosulfate + phosphate in the intracellular. ADP:sulfate adenylyltransferase (EC 2.7.7.5), encoded by BCZK1305.
- H2O + adenosine 5'-phosphosulfate <=> 2 H(+) + AMP + sulfate in the intracellular. Adenylylsulfate sulfohydrolase (EC 3.6.2.1), encoded by BCZK1305.
- 8 H(+) + 3 reduced ferredoxin + HSO(3)(-) <=> 3 oxidized ferredoxin + 3 H2O + hydrogen sulfide in the intracellular. Hydrogen-sulfide:ferredoxin oxidoreductase (EC 1.8.7.1), encoded by BCZK4507.
- 3 H2O + hydrogen sulfide + an oxidized electron acceptor <=> 6 H(+) + AH2 + HSO(3)(-) in the intracellular. hydrogen-sulfide:acceptor oxidoreductase (EC 1.8.99.1), encoded by BCZK4507.
- 2 H(+) + H2O + aldehyde + flavin mononucleotide + HSO(3)(-) <=> FMNH2 + dioxygen + an alkanesulfonate in the intracellular. alkanesulfonate, reduced-FMN:oxygen oxidoreductase (EC 1.14.14.5), encoded by MetaCyc_GHG7_2707_MONOMER.
- H(+) + hydrogen cyanide + trioxidosulfanidosulfate(1-) <=> H(+) + isothiocyanic acid + HSO(3)(-) in the intracellular. thiosulfate:cyanide sulfurtranserase (EC 2.8.1.1), encoded by MetaCyc_GHG7_1534_MONOMER.
- CoA + O-succinyl-L-homoserinate(1-) <=> L-homoserine zwitterion + succinyl-CoA(5-) in the intracellular. Succinyl-CoA:L-homoserine O-succinyltransferase (EC 2.3.1.46), encoded by BCZK5103.